Cofactor and Prosthetic Group Metabolism in an organism or community that the file does not name
Subsystem of SRR9220190.asm1 (Gibbons-Lab/2021_microbiome_course_data), a genome-scale metabolic model of an organism or community that the file does not name. It holds 21 reactions and 23 genes.
The model file names no subsystems; reactions are grouped by the subsystem or pathway that their identifiers have in BiGG, VMH, KEGG or MetaCyc, so a group may be only a fragment of its pathway.

1. 4-Hydroxy-L-threonine synthase
   H2O + O-Phospho-4-hydroxy-L-threonine → 4-Hydroxy-L-threonine + Phosphate  (cytosol)
   Genes: k141_671_18

2. 4-(cytidine 5'-diphospho)-2-C-methyl-D-erythritol kinase
   4-(cytidine 5'-diphospho)-2-C-methyl-D-erythritol + ATP → 2-phospho-4-(cytidine 5'-diphospho)-2-C-methyl-D-erythritol + ADP + H+  (cytosol)
   Genes: k141_325_30

3. Dephospho-CoA kinase
   ATP + Dephospho-CoA → ADP + CoA + H+  (cytosol)
   Genes: k141_565_49

4. GTP cyclohydrolase II
   GTP + 3 H2O → 2 5 Diamino 6 hydroxy 4 5 phosphoribosylamino pyrimidine + Formate + 2 H+ + Diphosphate  (cytosol)

5. ATP:GTP 3'-diphosphotransferase, EC 2.7.6.5
   ATP + GTP → AMP + Guanosine 3'-diphosphate 5'-triphosphate + H+  (cytosol)
   Genes: k141_617_28 or k141_61_17 or k141_678_51

6. Hydroxymethylpyrimidine kinase (ATP)
   4-Amino-5-hydroxymethyl-2-methylpyrimidine + ATP → 4-Amino-2-methyl-5-phosphomethylpyrimidine + ADP + H+  (cytosol)
   Genes: k141_693_18

7. Lipoate-ATP adenylate transferase
   ATP + H+ + Lipoate → Lipoyl-AMP + Diphosphate  (cytosol)
   Genes: k141_7_47

8. Mevalonate kinase (atp)
   ATP + R Mevalonate → R 5 Phosphomevalonate + ADP + H+  (cytosol)
   Genes: k141_71_22

9. NAD kinase
   ATP + NAD+ → ADP + NADP+ + H+  (cytosol)
   Genes: k141_678_50

10. Nicotinamide ribonucleotide phosphohydrolase
   H2O + NMN → Phosphate + N Ribosylnicotinamide  (cytosol)
   Genes: k141_729_115

11. Purine-nucleoside phosphorylase
   Phosphate + N Ribosylnicotinamide ⇌ Nicotinamide + Alpha-D-Ribose 1-phosphate + H+  (cytosol)
   Genes: k141_49_14

12. Nucleotide phosphatase
   Nicotinate D-ribonucleoside + Phosphate ⇌ Nicotinate + Alpha-D-Ribose 1-phosphate + H+  (cytosol)
   Genes: k141_49_14

13. Pyridoxal kinase
   ATP + Pyridoxal → ADP + Pyridoxal 5'-phosphate + H+  (cytosol)
   Genes: k141_693_18

14. Riboflavin kinase
   ATP + Riboflavin C17H20N4O6 → ADP + FMN C17H19N4O9P + H+  (cytosol)
   Genes: k141_335_16

15. FMN adenylyltransferase
   ATP + FMN C17H19N4O9P + H+ → FAD + Diphosphate  (cytosol)
   Genes: k141_335_16

16. Staphyloferrin A Mediated Iron Acquisition
   Fe2+ + Staphyloferrin A ⇌ Iron bound extracellular staphyloferrin A  (extracellular space)
   Genes: k141_463_6 and k141_463_8

17. Staphyloferrin B Mediated Iron Acquisition
   Fe2+ + Staphyloferrin B ⇌ Iron bound extracellular staphyloferrin B  (extracellular space)
   Genes: k141_463_6 and k141_463_8

18. Superoxide dismutase
   2 Superoxide anion + 2 H+ → Hydrogen peroxide + O2  (cytosol)
   Genes: k141_122_11

19. Hydrogen peroxide reductase (thioredoxin), EC 1.11.1.15, 1.11.1.16
   Hydrogen peroxide + Reduced thioredoxin → 2 H2O + Oxidized thioredoxin  (cytosol)
   Genes: k141_369_48 or k141_678_88 or (k141_369_48 and k141_678_88) or (k141_469_56 and k141_469_57) or (k141_369_48 and k141_469_56 and k141_469_57)

20. Thiazole phosphate synthesis
   ATP + L-Cysteine + 1-deoxy-D-xylulose 5-phosphate + L-Tyrosine → 4-Hydroxy-benzyl alcohol + 4-Methyl-5-(2-phosphoethyl)-thiazole + L-Alanine + AMP + CO2 + H2O + Diphosphate + H+  (cytosol)
   Genes: k141_62_13 or k141_852_19

21. Thiamine diphosphokinase
   ATP + Thiamin → AMP + Thiamine diphosphate + H+  (cytosol)
   Genes: k141_325_6

Genes: k141_671_18, k141_325_30, k141_565_49, k141_335_16, k141_617_28, k141_61_17, k141_678_51, k141_693_18, k141_7_47, k141_71_22, k141_678_50, k141_729_115, k141_49_14, k141_463_6, k141_463_8, k141_122_11, k141_369_48, k141_678_88, k141_469_56, k141_469_57, k141_62_13, k141_852_19, k141_325_6